SRR9274680.asm1 (Gibbons-Lab/2021_microbiome_course_data): Polyprenyl Metabolism
Organism: an organism or community that the file does not name
8 reactions and 3 genes.
The model file names no subsystems; reactions are grouped by the subsystem or pathway that their identifiers have in BiGG, VMH, KEGG or MetaCyc, so a group may be only a fragment of its pathway.

reaction | equation | compartment | EC | gene rule | PMID
HMEDS | 2-C-methyl-D-erythritol 2,4-cyclodiphosphate + 2 Reduced ferredoxin => 2 Oxidized ferredoxin + H2O + Hmbpp c | cytosol | - | k141_68_29 | -
HMEDR | 2 H+ + Hmbpp c + NADH => H2O + Isopentenyl diphosphate + NAD+ | cytosol | - | k141_73_15 | -
DCPDPS | Farnesyl diphosphate + 7 Isopentenyl diphosphate => (E,E,E,E,E,E,E,Z,Z) Decaprenyl diphosphate + 7 Diphosphate | cytosol | - | - | -
UDPDPS2 | (E,E,E,E,E,E,E,Z,Z) Decaprenyl diphosphate + Isopentenyl diphosphate + H+ => Diphosphate + Undecaprenyl diphosphate | cytosol | - | k141_68_26 | -
DPPS: Decaprenyl synthase | Farnesyl diphosphate + 7 Isopentenyl diphosphate => All trans Decaprenyl diphosphate + 7 Diphosphate | cytosol | 2.5.1.91 | k141_68_26 | -
UDPDPS: Undecaprenyl-diphosphate synthase | All trans Decaprenyl diphosphate + Isopentenyl diphosphate + H+ => Diphosphate + Undecaprenyl diphosphate | cytosol | - | k141_68_26 | -
IPDPUDCT | Geranylgeranyl diphosphate + 7 Isopentenyl diphosphate + H+ => 7 Diphosphate + Undecaprenyl diphosphate | cytosol | - | k141_68_26 | -
MECDPDH: 2C-methyl-D-erythritol 2,4 cyclodiphosphate dehydratase | 2-C-methyl-D-erythritol 2,4-cyclodiphosphate + H+ => 1-hydroxy-2-methyl-2-(E)-butenyl 4-diphosphate + H2O | cytosol | - | k141_68_29 | -

Genes: k141_68_26, k141_73_15, k141_68_29